Path2Models BMID000000140331: Cysteine and methionine metabolism
Organism: Streptobacillus moniliformis (strain ATCC 14647 / DSM 12112 / NCTC 10651 / 9901)
18 reactions and 17 genes.
The model assigns no subsystems; reactions are grouped by the KEGG pathway of their KEGG reaction, so a group may be only a fragment of its pathway. Arrows are two-way because the pipeline did not curate directions.

- ATP + L-aspartate(1-) <=> 4-phosphonato-L-aspartic acid(2-) + ADP in the intracellular. ATP:L-aspartate 4-phosphotransferase (EC 2.7.2.4), encoded by SMON_RS05065 or MetaCyc_GHY8_1032_MONOMER. KEGG R00480.
- H(+) + 4-phosphonato-L-aspartic acid(2-) + NADPH <=> L-aspartate 4-semialdehyde + NADP(+) + phosphate in the intracellular. L-Aspartate-4-semialdehyde:NADP+ oxidoreductase (phosphorylating) (EC 1.2.1.11), encoded by asd or MetaCyc_GHY8_1027_MONOMER. KEGG R02291.
- H(+) + L-aspartate 4-semialdehyde + NADPH <=> L-homoserine zwitterion + NADP(+) in the intracellular. L-homoserine:NADP+ oxidoreductase (EC 1.1.1.3), encoded by MetaCyc_GHY8_1032_MONOMER. KEGG R01775.
- adenine + 5-S-methyl-5-thio-alpha-D-ribofuranose <=> 5'-S-methyl-5'-thioadenosine + H2O in the intracellular. Methylthioadenosine methylthioribohydrolase (EC 3.2.2.16, 3.2.2.9), encoded by SMON_RS04210. KEGG R01401.
- H2O + L-cystathionine dizwitterion <=> homocysteine zwitterion + NH4(+) + pyruvate in the intracellular. L-cystathionine L-homocysteine-lyase (deaminating; pyruvate-forming) (EC 4.4.1.8), encoded by SMON_RS06885. KEGG R01286.
- L-methionine zwitterion + (6S)-5,6,7,8-tetrahydrofolate <=> homocysteine zwitterion + 5-methyltetrahydrofolate(2-) in the intracellular. 5-Methyltetrahydrofolate:L-homocysteine S-methyltransferase (EC 2.1.1.13, 2.1.1.14), no gene assigned. KEGG R00946.
- homocysteine zwitterion + 5-methyltetrahydropteroyltri-L-glutamate(4-) <=> tetrahydropteroyltri-L-glutamate(4-) + L-methionine zwitterion in the intracellular. 5-Methyltetrahydropteroyltri-L-glutamate:L-homocysteine S-methyltransferase (EC 2.1.1.14), no gene assigned. KEGG R04405.
- H2O + ATP + L-methionine zwitterion <=> diphosphate(3-) + S-adenosyl-L-methionine + phosphate in the intracellular. ATP:L-methionine S-adenosyltransferase (EC 2.5.1.6), encoded by metK or MetaCyc_GHY8_429_MONOMER. KEGG R00177.
- H(+) + a DNA 5-methylcytosine + S-adenosyl-L-homocysteine <=> DNA-Cytosines + S-adenosyl-L-methionine in the intracellular. S-Adenosyl-L-methionine:DNA (cytosine-5-)-methyltransferase (EC 2.1.1.37), encoded by SMON_RS00290 or SMON_RS00795 or dcm or MetaCyc_GHY8_163_MONOMER or MetaCyc_GHY8_1293_MONOMER or MetaCyc_GHY8_60_MONOMER. KEGG R04858.
- homocysteine zwitterion + (S)-4,5-dihydroxypentane-2,3-dione <=> S-(5-deoxy-D-ribos-5-yl)-L-homocysteine zwitterion in the intracellular. S-(5-deoxy-D-ribos-5-yl)-L-homocysteine homocysteine-lyase [(4S)-4,5-dihydroxypentan-2,3-dione-forming] (EC 4.4.1.21), no gene assigned. KEGG R01291.
- adenine + S-(5-deoxy-D-ribos-5-yl)-L-homocysteine zwitterion <=> S-adenosyl-L-homocysteine + H2O in the intracellular. S-Adenosyl-L-homocysteine homocysteinylribohydrolase (EC 3.2.2.9), encoded by SMON_RS04210 or MetaCyc_GHY8_858_MONOMER. KEGG R00194.
- H2O + L-cystine zwitterion <=> NH4(+) + pyruvate + 3-disulfanyl-L-alanine zwitterion in the intracellular. L-Cystine L-Cysteine-lyase (deaminating) (EC 4.4.1.1, 4.4.1.8), encoded by SMON_RS06885. KEGG R02408.
- H2O + L-cysteine zwitterion <=> H(+) + NH4(+) + pyruvate + hydrogen sulfide in the intracellular. L-Cysteine hydrogen-sulfide-lyase (deaminating; pyruvate-forming) (EC 4.1.99.1, 4.4.1.1, 4.4.1.8), encoded by SMON_RS06885. KEGG R00782.
- 2-oxoglutarate + L-cysteate(1-) <=> 3-sulfonatopyruvate(2-) + L-glutamate in the intracellular. L-cysteate:2-oxoglutarate aminotransferase (EC 2.6.1.1), encoded by SMON_RS02815. KEGG R02433.
- 2-oxoglutarate + 3-sulfino-L-alanine <=> 3-sulfinyl-pyruvate + L-glutamate in the intracellular. 3-sulfino-L-alanine:2-oxoglutarate aminotransferase (EC 2.6.1.-, 2.6.1.1), encoded by SMON_RS02815. KEGG R02619.
- 2-oxoglutarate + L-cysteine zwitterion <=> 3-mercaptopyruvate + L-glutamate in the intracellular. L-Cysteine:2-oxoglutarate aminotransferase (EC 2.6.1.1, 2.6.1.3), encoded by SMON_RS02815. KEGG R00895.
- 2-oxoglutarate + L-cysteine zwitterion <=> 3-mercaptopyruvate + glutamate(1-) in the intracellular. L-cysteine:2-oxoglutarate aminotransferase (EC 2.6.1.1), encoded by SMON_RS02815. KEGG R00896.
- H(+) + NADH(2-) + 3-mercaptopyruvate <=> NAD(+) + 3-Mercaptolactate in the intracellular. 3-Mercaptolactate:NAD+ oxidoreductase (EC 1.1.1.27), encoded by SMON_RS04980. KEGG R03104.

Genes: SMON_RS05065, MetaCyc_GHY8_1032_MONOMER, asd, MetaCyc_GHY8_1027_MONOMER, SMON_RS04210, SMON_RS06885, metK, MetaCyc_GHY8_429_MONOMER, SMON_RS00290, SMON_RS00795, dcm, MetaCyc_GHY8_163_MONOMER, MetaCyc_GHY8_1293_MONOMER, MetaCyc_GHY8_60_MONOMER, MetaCyc_GHY8_858_MONOMER, SMON_RS02815, SMON_RS04980